One subsystem of AGORA2 Escherichia coli O104 H4 str 11 4632 C3, a genome-scale metabolic model of Escherichia coli O104 H4 str 11 4632 C3, version 2.01: 13 reactions and 21 genes.

1. D-Glutamate hydro-lyase (cyclizing)
   D-Glutamate <-> 5-Oxo-D-proline + H2O  (cytosol)
   Genes: EUMG_RS19170

2. glutamate racemase, EC 5.1.1.3
   D-Glutamate <-> L-glutamate  (cytosol)
   Genes: 1068619.3.2805.peg

3. 4-aminobutyrate transaminase, EC 2.6.1.19
   4-Aminobutanoate + 2-Oxoglutarate <-> L-glutamate + Succinic semialdehyde  (cytosol)
   Genes: EUMG_RS01905 or EUMG_RS18985

4. L-Alanine Transaminase, EC 2.6.1.2
   2-Oxoglutarate + L-alanine <-> L-glutamate + Pyruvate  (cytosol)
   Genes: 1068619.3.883.peg

5. ATP:L-glutamate 1-phosphotransferase
   ATP + L-glutamate + H+ <-> ADP + L-Glutamyl 1-phosphate  (cytosol)
   Genes: EUMG_RS17625 or WP_000111269.1

6. Glutamine Synthetase, EC 6.3.1.2
   ATP + L-glutamate + Ammonium -> ADP + L-glutamine + H+ + phosphate  (cytosol)
   Genes: 1068619.3.2695_18.peg

7. glutaminase, EC 1.4.1.13, 1.4.7.1, 3.5.1.2, 3.5.1.38, 4.3.3.6, 6.3.4.2, 6.3.5.2, 6.3.5.4, 6.3.5.5
   L-glutamine + H2O -> L-glutamate + Ammonium  (cytosol)
   Genes: 1068619.3.3824.peg or 1068619.3.5089.peg

8. Glutamate Decarboxylase, EC 4.1.1.15
   L-glutamate + H+ -> 4-Aminobutanoate + CO2  (cytosol)
   Genes: (EUMG_RS14215 or EUMG_RS01140) or (WP_001295380.1 or WP_000978647.1)

9. glutamate dehydrogenase (NADP), EC 1.4.1.4
   L-glutamate + H2O + NADP+ <-> 2-Oxoglutarate + H+ + NADPH + Ammonium  (cytosol)
   Genes: 1068619.3.273_8.peg

10. L-Glutamate:NADP+ oxidoreductase (transaminating), EC 1.4.1.13
   2 L-glutamate + NADP+ <-> 2-Oxoglutarate + L-glutamine + H+ + NADPH  (cytosol)
   Genes: EUMG_RS15775 and (EUMG_RS19110 or EUMG_RS15770)

11. glutamate synthase (NADH2), EC 1.4.1.13
   2-Oxoglutarate + L-glutamine + H+ + NADH -> 2 L-glutamate + NAD+  (cytosol)
   Genes: 1068619.3.1948_1.peg or 1068619.3.1949_2.peg

12. 1-pyrroline-5-carboxylate dehydrogenase, EC 1.5.1.12
   1-Pyrroline-5-carboxylate + 2 H2O + NAD+ -> L-glutamate + H+ + NADH  (cytosol)
   Genes: EUMG_RS03830

13. 1-pyrroline-5-carboxylate dehydrogenase, EC 1.5.1.12
   L-Glutamate 5-semialdehyde + H2O + NAD+ -> L-glutamate + 2 H+ + NADH  (cytosol)
   Genes: EUMG_RS03830

Subsystem: Glutamate metabolism